One subsystem of Path2Models BMID000000141330, a genome-scale metabolic model of Aromatoleum aromaticum (strain EbN1): 4 reactions and 10 genes.
The model assigns no subsystems; reactions are grouped by the KEGG pathway of their KEGG reaction, so a group may be only a fragment of its pathway. Arrows are two-way because the pipeline did not curate directions.

1. dTDP-6-deoxy-L-talose:NADP+ 4-oxidoreductase, EC 1.1.1.133, 1.1.1.134
   H(+) + dTDP-4-dehydro-6-deoxy-L-mannose(2-) + NADPH ⇌ NADP(+) + dTDP-6-deoxy-beta-L-mannose  (intracellular)
   Genes: ebA2273 or MetaCyc_GJTA_1274_MONOMER
   KEGG R02776, R02777

2. dTDP-4-dehydro-6-deoxy-D-glucose 3,5-epimerase, EC 5.1.3.13
   dTDP-4-dehydro-6-deoxy-L-mannose(2-) ⇌ dTDP-4-dehydro-6-deoxy-alpha-D-glucose  (intracellular)
   Genes: ebA2275 or MetaCyc_GJTA_1275_MONOMER
   KEGG R06514

3. dTDPglucose 4,6-hydro-lyase, EC 4.2.1.46
   H2O + dTDP-4-dehydro-6-deoxy-alpha-D-glucose ⇌ dTDP-alpha-D-glucose  (intracellular)
   Genes: ebA1518 or ebA2278 or MetaCyc_GJTA_851_MONOMER or MetaCyc_GJTA_1277_MONOMER
   KEGG R06513

4. dTTP:alpha-D-glucose-1-phosphate thymidylyltransferase, EC 2.7.7.24, 2.7.7.33
   H(+) + diphosphate(3-) + dTDP-alpha-D-glucose ⇌ H(+) + dTTP(3-) + alpha-D-glucose 1-phosphate(2-)  (intracellular)
   Genes: ebA2277 or MetaCyc_GJTA_1276_MONOMER
   KEGG R02328

Subsystem: Polyketide sugar unit biosynthesis